methylglyoxal degradation VI in an organism or community that the file does not name
Subsystem of filtered-Reactions.tbl (DriesClose/Validation-PaRMMoSaHN), a genome-scale metabolic model of an organism or community that the file does not name. It holds 7 reactions and 5 genes.

reaction | equation | compartment | EC | gene rule | PMID
rxn01305_c0: 1,2-Ethanediol:NAD+ oxidoreductase | NAD + 1,2-Ethanediol <=> H+ + NADH + Glycolaldehyde | cytosol | 1.1.1.77 | BCPNCO_19285 or BCPNCO_19935 | -
rxn01615_c0: Propane-1,2-diol:NAD+ oxidoreductase | NAD + 1,2-Propanediol <=> H+ + NADH + L-Lactaldehyde | cytosol | 1.1.1.77 | BCPNCO_19285 or BCPNCO_19935 | -
rxn15317_c0: (S)-Propane-1,2-diol:NAD+ oxidoreductase | NAD + (2S)-propane-1,2-diol <=> H+ + NADH + L-Lactaldehyde | cytosol | 1.1.1.77 | BCPNCO_19285 or BCPNCO_19935 | -
rxn02209_c0: (R)-Propane-1,2-diol:NAD+ oxidoreductase | NAD + (R)-1,2-Propanediol <=> H+ + NADH + D-Lactaldehyde | cytosol | 1.1.1.77 | BCPNCO_19285 or BCPNCO_19935 | -
rxn01273_c0: (R)-Lactaldehyde:NAD+ 2-oxidoreductase | H2O + NAD + D-Lactaldehyde => 2 H+ + NADH + D-Lactate | cytosol | 1.2.1.47 | BCPNCO_18690 | -
rxn00146_c0: (R)-Lactate:ferricytochrome-c 2-oxidoreductase | 2 Cytochrome c3+ + D-Lactate => 2 H+ + Pyruvate + 2 Cytochrome c2+ | cytosol | 1.1.2.4 | BCPNCO_12970 | -
rxn01831_c0: (R)-Lactaldehyde:NAD+ oxidoreductase | NAD + D-Lactaldehyde <=> H+ + NADH + 2-Oxopropanal | cytosol | 1.1.1.78 | BCPNCO_10105 | -